B_stercoris (behzadk/ParaGEM): Histidine metabolism
Organism: an organism or community that the file does not name
15 reactions and 12 genes.
The model file names no subsystems; reactions are grouped by the subsystem or pathway that their identifiers have in BiGG, VMH, KEGG or MetaCyc, so a group may be only a fragment of its pathway.

reaction | equation | compartment | EC | gene rule | PMID
Allantoate amidinohydrolase  reversible | Allantoate + H2O <=> (-)-Ureidoglycolate + Urea | cytosol | 3.5.3.4 | - | -
N-Formyl-L-glutamate amidohydrolase | H2O + N-Formyl-L-glutamate => Formate + L-Glutamate + 2 H+ | cytosol | 3.5.1.68 | - | -
Histidinol-phosphate transaminase | L-Glutamate + 3-(Imidazol-4-yl)-2-oxopropyl phosphate => 2-Oxoglutarate + L-Histidinol phosphate | cytosol | 2.6.1.9 | EPH21103_1 | -
Histidinol-phosphatase | H2O + L-Histidinol phosphate => L-Histidinol + Phosphate | cytosol | 3.1.3.15 | EPH21075_1 or EPH21102_1 | -
Histidinol dehydrogenase | H2O + L-Histidinol + 2 NAD+ => 3 H+ + L-Histidine + 2 NADH | cytosol | 1.1.1.23 | EPH21104_1 | -
Histidase r | L-Histidine => Ammonium + Urocanate | cytosol | 4.3.1.3 | EPH21924_1 | -
Urocanase | H2O + Urocanate => 4-Imidazolone-5-propanoate | cytosol | 4.2.1.49 | EPH21928_1 | -
Imidazolonepropionase | H2O + 4-Imidazolone-5-propanoate => H+ + N-Formimidoyl-L-glutamate | cytosol | 3.5.2.7 | EPH21926_1 | -
Phosphoribosylpyrophosphate synthetase | ATP + Alpha-D-Ribose 5-phosphate <=> AMP + H+ + 5-Phospho-alpha-D-ribose 1-diphosphate | cytosol | 2.7.6.1 | EPH17382_1 | -
ATP phosphoribosyltransferase | ATP + 5-Phospho-alpha-D-ribose 1-diphosphate => Diphosphate + 1-(5-Phosphoribosyl)-ATP | cytosol | 2.4.2.17 | EPH21105_1 | -
Phosphoribosyl-ATP pyrophosphatase | H2O + 1-(5-Phosphoribosyl)-ATP => H+ + Diphosphate + 1-(5-Phosphoribosyl)-AMP | cytosol | 3.6.1.31 | EPH19626_1 or EPH21104_1 | -
Phosphoribosyl-AMP cyclohydrolase | H2O + 1-(5-Phosphoribosyl)-AMP => 1-(5-Phosphoribosyl)-5-[(5-phosphoribosylamino)methylideneamino]imidazole-4-carboxamide | cytosol | 3.5.4.19 | EPH19626_1 or EPH21104_1 | -
1-(5-phosphoribosyl)-5-[(5-phosphoribosylamino)methylideneamino)imidazole-4-carboxamide isomerase | 1-(5-Phosphoribosyl)-5-[(5-phosphoribosylamino)methylideneamino]imidazole-4-carboxamide <=> 5-[(5-phospho-1-deoxyribulos-1-ylamino)methylideneamino]-1-(5-phosphoribosyl)imidazole-4-carboxamide | cytosol | 5.3.1.16 | EPH19628_1 | -
Imidazole-glycerol-3-phosphate synthase | L-Glutamine + 5-[(5-phospho-1-deoxyribulos-1-ylamino)methylideneamino]-1-(5-phosphoribosyl)imidazole-4-carboxamide => 5-Amino-1-(5-Phospho-D-ribosyl)imidazole-4-carboxamide + D-erythro-1-(Imidazol-4-yl)glycerol 3-phosphate + L-Glutamate + H+ | cytosol | 4.1.3.- | EPH19627_1 | -
Imidazoleglycerol-phosphate dehydratase | D-erythro-1-(Imidazol-4-yl)glycerol 3-phosphate => H2O + 3-(Imidazol-4-yl)-2-oxopropyl phosphate | cytosol | 4.2.1.19 | EPH21102_1 | -

Genes: EPH21105_1, EPH21924_1, EPH21104_1, EPH21075_1, EPH21102_1, EPH21103_1, EPH19627_1, EPH21926_1, EPH19626_1, EPH19628_1, EPH17382_1, EPH21928_1